Pathway: Biosynthesis of secondary metabolites - Geitlerinema sp. PCC 7407 (part 1 of 2)
KEGG pathway gei01110
Organism: Geitlerinema sp. PCC 7407 (Prokaryotes > Bacteria > Cyanobacteriota > Geitlerinema)
Genes are placed on KEGG's reference pathway by orthology. The organism may not use every step.
Only part of this genome's gene assignments is listed here.
Class: Pathway map

## Lysine biosynthesis, DAP aminotransferase pathway, aspartate => lysine (module M00527, complete in this genome)
1) L-Aspartate <=> 4-Phospho-L-aspartate. ATP + L-Aspartate <=> ADP + 4-Phospho-L-aspartate (R00480, EC 2.7.2.4). Catalysed by aspartate kinase: GEI7407_0105.
2) 4-Phospho-L-aspartate <=> L-Aspartate 4-semialdehyde. L-Aspartate 4-semialdehyde + Orthophosphate + NADP+ <=> 4-Phospho-L-aspartate + NADPH + H+ (R02291, EC 1.2.1.11). Catalysed by aspartate-semialdehyde dehydrogenase: GEI7407_0293.
3) L-Aspartate 4-semialdehyde <=> (2S,4S)-4-Hydroxy-2,3,4,5-tetrahydrodipicolinate. L-Aspartate 4-semialdehyde + Pyruvate <=> (2S,4S)-4-Hydroxy-2,3,4,5-tetrahydrodipicolinate + H2O (R10147, EC 4.3.3.7). Catalysed by 4-hydroxy-tetrahydrodipicolinate synthase: GEI7407_0292.
4) (2S,4S)-4-Hydroxy-2,3,4,5-tetrahydrodipicolinate <=> 2,3,4,5-Tetrahydrodipicolinate. 2,3,4,5-Tetrahydrodipicolinate + NAD+ + H2O <=> (2S,4S)-4-Hydroxy-2,3,4,5-tetrahydrodipicolinate + NADH + H+ (R04198, EC 1.17.1.8). Catalysed by 4-hydroxy-tetrahydrodipicolinate reductase: GEI7407_2912. Alternatively: 2,3,4,5-Tetrahydrodipicolinate + NADP+ + H2O <=> (2S,4S)-4-Hydroxy-2,3,4,5-tetrahydrodipicolinate + NADPH + H+ (R04199, EC 1.17.1.8). Catalysed by 4-hydroxy-tetrahydrodipicolinate reductase: GEI7407_2912.
5) 2,3,4,5-Tetrahydrodipicolinate <=> LL-2,6-Diaminoheptanedioate. LL-2,6-Diaminoheptanedioate + 2-Oxoglutarate <=> 2,3,4,5-Tetrahydrodipicolinate + L-Glutamate + H2O (R07613, EC 2.6.1.83). Catalysed by LL-diaminopimelate aminotransferase: GEI7407_1145, GEI7407_1967.
6) LL-2,6-Diaminoheptanedioate <=> meso-2,6-Diaminoheptanedioate (R02735, EC 5.1.1.7). Catalysed by diaminopimelate epimerase: GEI7407_1034.
7) meso-2,6-Diaminoheptanedioate <=> L-Lysine. meso-2,6-Diaminoheptanedioate <=> L-Lysine + CO2 (R00451, EC 4.1.1.20). Catalysed by diaminopimelate decarboxylase: GEI7407_0506, GEI7407_1755.

## Threonine biosynthesis, aspartate => homoserine => threonine (module M00018, complete in this genome)
1) L-Aspartate <=> 4-Phospho-L-aspartate. Reaction R00480 (GEI7407_0105), as in step 1 of module M00527.
2) 4-Phospho-L-aspartate <=> L-Aspartate 4-semialdehyde. Reaction R02291 (GEI7407_0293), as in step 2 of module M00527.
3) L-Aspartate 4-semialdehyde <=> L-Homoserine. L-Homoserine + NAD+ <=> L-Aspartate 4-semialdehyde + NADH + H+ (R01773, EC 1.1.1.3). Catalysed by homoserine dehydrogenase: GEI7407_1383. Alternatively: L-Homoserine + NADP+ <=> L-Aspartate 4-semialdehyde + NADPH + H+ (R01775, EC 1.1.1.3). Catalysed by homoserine dehydrogenase: GEI7407_1383.
4) L-Homoserine <=> O-Phospho-L-homoserine. ATP + L-Homoserine <=> ADP + O-Phospho-L-homoserine (R01771, EC 2.7.1.39). Catalysed by homoserine kinase: GEI7407_2622.
5) O-Phospho-L-homoserine <=> L-Threonine. O-Phospho-L-homoserine + H2O <=> L-Threonine + Orthophosphate (R01466, EC 4.2.3.1). Catalysed by threonine synthase: GEI7407_2878, GEI7407_3536.

## Ornithine-ammonia cycle (module M00978, complete in this genome)
1) Ammonia <=> L-Glutamine. ATP + L-Glutamate + Ammonia <=> ADP + Orthophosphate + L-Glutamine (R00253, EC 6.3.1.2). Catalysed by glutamine synthetase: GEI7407_1575.
2) L-Glutamine <=> Carbamoyl phosphate. 2 ATP + L-Glutamine + HCO3- + H2O <=> 2 ADP + Orthophosphate + L-Glutamate + Carbamoyl phosphate (R00575, EC 6.3.5.5). Catalysed by carbamoyl-phosphate synthase large subunit: GEI7407_2763; carbamoyl-phosphate synthase small subunit: GEI7407_3790.
3) Carbamoyl phosphate <=> L-Citrulline. Carbamoyl phosphate + L-Ornithine <=> Orthophosphate + L-Citrulline (R01398, EC 2.1.3.3). Catalysed by ornithine carbamoyltransferase: GEI7407_3129.
4) L-Citrulline <=> N-(L-Arginino)succinate. ATP + L-Citrulline + L-Aspartate <=> AMP + Diphosphate + N-(L-Arginino)succinate (R01954, EC 6.3.4.5). Catalysed by argininosuccinate synthase: GEI7407_2510.
5) N-(L-Arginino)succinate <=> L-Arginine. N-(L-Arginino)succinate <=> Fumarate + L-Arginine (R01086, EC 4.3.2.1). Catalysed by argininosuccinate lyase: GEI7407_3495.
6) L-Arginine <=> CO2 + Ammonia. L-Arginine + 2 H2O <=> L-Ornithine + CO2 + 2 Ammonia (R13308, EC 3.5.3.27). Catalysed by arginine dihydrolase / ornithine cyclodeaminase: GEI7407_1727.

## Tryptophan biosynthesis, chorismate => tryptophan (module M00023, complete in this genome)
1) Chorismate <=> Anthranilate. Chorismate + Ammonia <=> Anthranilate + Pyruvate + H2O (R00985, EC 4.1.3.27). Catalysed by anthranilate synthase component I: GEI7407_3661. Alternatively: Chorismate + L-Glutamine <=> Anthranilate + Pyruvate + L-Glutamate (R00986, EC 4.1.3.27). Catalysed by anthranilate synthase component I: GEI7407_3661.
2) Anthranilate <=> N-(5-Phospho-D-ribosyl)anthranilate. N-(5-Phospho-D-ribosyl)anthranilate + Diphosphate <=> Anthranilate + 5-Phospho-alpha-D-ribose 1-diphosphate (R01073, EC 2.4.2.18). Catalysed by anthranilate phosphoribosyltransferase: GEI7407_3787.
3) N-(5-Phospho-D-ribosyl)anthranilate <=> 1-(2-Carboxyphenylamino)-1-deoxy-D-ribulose 5-phosphate. Reaction R03509.
4) 1-(2-Carboxyphenylamino)-1-deoxy-D-ribulose 5-phosphate <=> Indoleglycerol phosphate. Reaction R03508.
5) Indoleglycerol phosphate <=> L-Tryptophan. L-Serine + Indoleglycerol phosphate <=> L-Tryptophan + D-Glyceraldehyde 3-phosphate + H2O (R02722, EC 4.2.1.20). Catalysed by tryptophan synthase alpha chain: GEI7407_0597; tryptophan synthase beta chain: GEI7407_0991.

## dTDP-L-Rha biosynthesis, Glc-1P => dTDP-L-Rha (module M00793, complete in this genome)
1) D-Glucose 1-phosphate <=> dTDP-glucose. dTTP + D-Glucose 1-phosphate <=> Diphosphate + dTDP-glucose (R02328, EC 2.7.7.24). Catalysed by glucose-1-phosphate thymidylyltransferase: GEI7407_0311.
2) dTDP-glucose <=> dTDP-4-oxo-6-deoxy-D-glucose. dTDP-glucose <=> dTDP-4-oxo-6-deoxy-D-glucose + H2O (R06513, EC 4.2.1.46). Catalysed by dTDP-glucose 4,6-dehydratase: GEI7407_3039.
3) dTDP-4-oxo-6-deoxy-D-glucose <=> dTDP-4-dehydro-beta-L-rhamnose (R06514, EC 5.1.3.13). Catalysed by dTDP-4-dehydrorhamnose 3,5-epimerase: GEI7407_0313.
4) dTDP-4-dehydro-beta-L-rhamnose <=> dTDP-L-rhamnose. dTDP-L-rhamnose + NADP+ <=> dTDP-4-dehydro-beta-L-rhamnose + NADPH + H+ (R02777, EC 1.1.1.133). Catalysed by dTDP-4-dehydrorhamnose reductase: GEI7407_0312, GEI7407_1578.

## Leucine biosynthesis, 2-oxoisovalerate => 2-oxoisocaproate (module M00432, complete in this genome)
1) 3-Methyl-2-oxobutanoic acid + Acetyl-CoA <=> alpha-Isopropylmalate. alpha-Isopropylmalate + CoA <=> Acetyl-CoA + 3-Methyl-2-oxobutanoic acid + H2O (R01213, EC 2.3.3.13). Catalysed by 2-isopropylmalate synthase: GEI7407_1507.
2) alpha-Isopropylmalate <=> (2R,3S)-3-Isopropylmalate. alpha-Isopropylmalate <=> 2-Isopropylmaleate + H2O (R03968, EC 4.2.1.33). Catalysed by 3-isopropylmalate/(R)-2-methylmalate dehydratase large subunit: GEI7407_2637. Then: (2R,3S)-3-Isopropylmalate <=> 2-Isopropylmaleate + H2O (R04001, EC 4.2.1.33). Catalysed by 3-isopropylmalate/(R)-2-methylmalate dehydratase large subunit: GEI7407_2637.
3) (2R,3S)-3-Isopropylmalate => 4-Methyl-2-oxopentanoate. Reaction R04426 then R01652.

## Cysteine biosynthesis, serine => cysteine (module M00021, complete in this genome)
1) L-Serine <=> O-Acetyl-L-serine. L-Serine + Acetyl-CoA <=> O-Acetyl-L-serine + CoA (R00586, EC 2.3.1.30). Catalysed by serine O-acetyltransferase: GEI7407_0883, GEI7407_2041.
2) O-Acetyl-L-serine + Hydrogen sulfide <=> L-Cysteine. O-Acetyl-L-serine + Hydrogen sulfide <=> L-Cysteine + Acetate (R00897, EC 2.5.1.47). Catalysed by cysteine synthase: GEI7407_3067, GEI7407_3378.

## Tocopherol/tocotorienol biosynthesis, homogentisate + phytyl/geranylgeranyl-PP => tocopherol/tocotorienol (module M00112, partly present)
1) Phytyl diphosphate + Homogentisate <=> 2-Methyl-6-phytylquinol. Phytyl diphosphate + Homogentisate <=> 2-Methyl-6-phytylquinol + Diphosphate + CO2 (R07500, EC 2.5.1.115). Catalysed by homogentisate phytyltransferase / homogentisate geranylgeranyltransferase: GEI7407_0066.
2) 2-Methyl-6-phytylquinol <=> 2,3-Dimethyl-5-phytylquinol. Reaction R07501.
3) 2,3-Dimethyl-5-phytylquinol <=> gamma-Tocopherol (R07502, EC 5.5.1.24). Catalysed by tocopherol cyclase: GEI7407_2531.
4) gamma-Tocopherol <=> alpha-Tocopherol. S-Adenosyl-L-methionine + gamma-Tocopherol <=> S-Adenosyl-L-homocysteine + alpha-Tocopherol (R07236, EC 2.1.1.95). Catalysed by tocopherol O-methyltransferase: GEI7407_0067.
5) From the product of step 1: 2-Methyl-6-phytylquinol <=> delta-Tocopherol (R07503, EC 5.5.1.24). Catalysed by tocopherol cyclase: GEI7407_2531.
6) delta-Tocopherol <=> beta-Tocopherol. delta-Tocopherol + S-Adenosyl-L-methionine <=> beta-Tocopherol + S-Adenosyl-L-homocysteine (R07504, EC 2.1.1.95). Catalysed by tocopherol O-methyltransferase: GEI7407_0067.
7) From the substrate of step 1: Geranylgeranyl diphosphate + Homogentisate <=> 6-Geranylgeranyl-2-methylbenzene-1,4-diol. Geranylgeranyl diphosphate + Homogentisate <=> Diphosphate + 6-Geranylgeranyl-2-methylbenzene-1,4-diol + CO2 (R10708, EC 2.5.1.116). Catalysed by homogentisate phytyltransferase / homogentisate geranylgeranyltransferase: GEI7407_0066.
8) 6-Geranylgeranyl-2-methylbenzene-1,4-diol <=> 6-Geranylgeranyl-2,3-dimethylbenzene-1,4-diol. Reaction R10710.
9) 6-Geranylgeranyl-2,3-dimethylbenzene-1,4-diol <=> gamma-Tocotrienol. gamma-Tocotrienol <=> 6-Geranylgeranyl-2,3-dimethylbenzene-1,4-diol (R10624, EC 5.5.1.24). Catalysed by tocopherol cyclase: GEI7407_2531.
10) gamma-Tocotrienol <=> alpha-Tocotrienol. S-Adenosyl-L-methionine + gamma-Tocotrienol <=> S-Adenosyl-L-homocysteine + alpha-Tocotrienol (R10491, EC 2.1.1.95). Catalysed by tocopherol O-methyltransferase: GEI7407_0067.
11) From the product of step 7: 6-Geranylgeranyl-2-methylbenzene-1,4-diol <=> delta-Tocotrienol. delta-Tocotrienol <=> 6-Geranylgeranyl-2-methylbenzene-1,4-diol (R10623, EC 5.5.1.24). Catalysed by tocopherol cyclase: GEI7407_2531.
12) delta-Tocotrienol <=> beta-Tocotrienol. S-Adenosyl-L-methionine + delta-Tocotrienol <=> S-Adenosyl-L-homocysteine + beta-Tocotrienol (R10492, EC 2.1.1.95). Catalysed by tocopherol O-methyltransferase: GEI7407_0067.

## Phylloquinone biosynthesis, chorismate (+ phytyl-PP) => phylloquinol (module M00932, partly present)
1) Chorismate <=> Isochorismate (R01717, EC 5.4.4.2). Catalysed by menaquinone-specific isochorismate synthase: GEI7407_0556.
2) Isochorismate <=> 2-Succinyl-5-enolpyruvyl-6-hydroxy-3-cyclohexene-1-carboxylate. Isochorismate + 2-Oxoglutarate <=> 2-Succinyl-5-enolpyruvyl-6-hydroxy-3-cyclohexene-1-carboxylate + CO2 (R08165, EC 2.2.1.9). Catalysed by 2-succinyl-5-enolpyruvyl-6-hydroxy-3-cyclohexene-1-carboxylate synthase: GEI7407_0555.
3) 2-Succinyl-5-enolpyruvyl-6-hydroxy-3-cyclohexene-1-carboxylate <=> (1R,6R)-6-Hydroxy-2-succinylcyclohexa-2,4-diene-1-carboxylate. Reaction R08166.
4) (1R,6R)-6-Hydroxy-2-succinylcyclohexa-2,4-diene-1-carboxylate <=> 2-Succinylbenzoate. 2-Succinylbenzoate + H2O <=> (1R,6R)-6-Hydroxy-2-succinylcyclohexa-2,4-diene-1-carboxylate (R04031, EC 4.2.1.113). Catalysed by o-succinylbenzoate synthase: GEI7407_0558.
5) 2-Succinylbenzoate <=> 2-Succinylbenzoyl-CoA. ATP + 2-Succinylbenzoate + CoA <=> AMP + Diphosphate + 2-Succinylbenzoyl-CoA (R04030, EC 6.2.1.26). Catalysed by o-succinylbenzoate---CoA ligase: GEI7407_0559.
6) 2-Succinylbenzoyl-CoA <=> 1,4-Dihydroxy-2-naphthoyl-CoA. 2-Succinylbenzoyl-CoA <=> 1,4-Dihydroxy-2-naphthoyl-CoA + H2O (R07263, EC 4.1.3.36). Catalysed by naphthoate synthase: GEI7407_0553.
7) 1,4-Dihydroxy-2-naphthoyl-CoA <=> 1,4-Dihydroxy-2-naphthoate. 1,4-Dihydroxy-2-naphthoyl-CoA + H2O <=> 1,4-Dihydroxy-2-naphthoate + CoA (R07262, EC 3.1.2.28). Catalysed by 1,4-dihydroxy-2-naphthoyl-CoA hydrolase: GEI7407_0560.
8) 1,4-Dihydroxy-2-naphthoate => 2-Carboxy-1,4-naphthoquinone. Reaction R12254.
9) 2-Carboxy-1,4-naphthoquinone + Phytyl diphosphate <=> 2-Phytyl-1,4-naphthoquinone. Phytyl diphosphate + 2-Carboxy-1,4-naphthoquinone <=> 2-Phytyl-1,4-naphthoquinone + Diphosphate + CO2 (R12255, EC 2.5.1.130). Catalysed by 2-carboxy-1,4-naphthoquinone phytyltransferase: GEI7407_0557.
10) 2-Phytyl-1,4-naphthoquinone <=> Demethylphylloquinol. 2-Phytyl-1,4-naphthoquinone + NADPH + H+ <=> Demethylphylloquinol + NADP+ (R11061, EC 1.6.5.12). Catalysed by demethylphylloquinone reductase: GEI7407_1584, GEI7407_3314.
11) Demethylphylloquinol <=> Phylloquinol. Demethylphylloquinol + S-Adenosyl-L-methionine <=> Phylloquinol + S-Adenosyl-L-homocysteine (R04994, EC 2.1.1.329). Catalysed by demethylphylloquinol methyltransferase: GEI7407_0380.

## Riboflavin biosynthesis, plants and bacteria, GTP => riboflavin/FMN/FAD (module M00125, partly present)
1) GTP <=> 2,5-Diamino-6-(5-phospho-D-ribosylamino)pyrimidin-4(3H)-one. GTP + 4 H2O <=> Formate + 2,5-Diamino-6-(5-phospho-D-ribosylamino)pyrimidin-4(3H)-one + 2 Orthophosphate (R00425, EC 3.5.4.25). Catalysed by 3,4-dihydroxy 2-butanone 4-phosphate synthase / GTP cyclohydrolase II: GEI7407_0877.
2) 2,5-Diamino-6-(5-phospho-D-ribosylamino)pyrimidin-4(3H)-one <=> 5-Amino-6-(5'-phosphoribosylamino)uracil. 2,5-Diamino-6-(5-phospho-D-ribosylamino)pyrimidin-4(3H)-one + H2O <=> 5-Amino-6-(5'-phosphoribosylamino)uracil + Ammonia (R03459, EC 3.5.4.26). Catalysed by diaminohydroxyphosphoribosylaminopyrimidine deaminase / 5-amino-6-(5-phosphoribosylamino)uracil reductase: GEI7407_3392.
3) 5-Amino-6-(5'-phosphoribosylamino)uracil <=> 5-Amino-6-(5'-phospho-D-ribitylamino)uracil. 5-Amino-6-(5'-phospho-D-ribitylamino)uracil + NADP+ <=> 5-Amino-6-(5'-phosphoribosylamino)uracil + NADPH + H+ (R03458, EC 1.1.1.193). Catalysed by diaminohydroxyphosphoribosylaminopyrimidine deaminase / 5-amino-6-(5-phosphoribosylamino)uracil reductase: GEI7407_3392.
4) 5-Amino-6-(5'-phospho-D-ribitylamino)uracil <=> 5-Amino-6-(1-D-ribitylamino)uracil. Reaction R07280.
5) New starting compound: D-Ribulose 5-phosphate <=> L-3,4-Dihydroxybutan-2-one 4-phosphate. D-Ribulose 5-phosphate <=> L-3,4-Dihydroxybutan-2-one 4-phosphate + Formate (R07281, EC 4.1.99.12). Catalysed by 3,4-dihydroxy 2-butanone 4-phosphate synthase / GTP cyclohydrolase II: GEI7407_0877.
6) 5-Amino-6-(1-D-ribitylamino)uracil + L-3,4-Dihydroxybutan-2-one 4-phosphate <=> 6,7-Dimethyl-8-(D-ribityl)lumazine. 5-Amino-6-(1-D-ribitylamino)uracil + L-3,4-Dihydroxybutan-2-one 4-phosphate <=> 6,7-Dimethyl-8-(D-ribityl)lumazine + 2 H2O + Orthophosphate (R04457, EC 2.5.1.78). Catalysed by 6,7-dimethyl-8-ribityllumazine synthase: GEI7407_0449.
7) 6,7-Dimethyl-8-(D-ribityl)lumazine <=> Riboflavin. 2 6,7-Dimethyl-8-(D-ribityl)lumazine <=> Riboflavin + 5-Amino-6-(1-D-ribitylamino)uracil (R00066, EC 2.5.1.9). Catalysed by riboflavin synthase: GEI7407_0546.
8) Riboflavin <=> FMN. ATP + Riboflavin <=> ADP + FMN (R00549, EC 2.7.1.26). Catalysed by riboflavin kinase / FMN adenylyltransferase: GEI7407_3610.
9) FMN <=> FAD. ATP + FMN <=> Diphosphate + FAD (R00161, EC 2.7.7.2). Catalysed by riboflavin kinase / FMN adenylyltransferase: GEI7407_3610.

## Photorespiration (module M00532, partly present)
1) D-Ribulose 1,5-bisphosphate <=> 2-Phosphoglycolate + 3-Phospho-D-glycerate. D-Ribulose 1,5-bisphosphate + Oxygen <=> 3-Phospho-D-glycerate + 2-Phosphoglycolate (R03140, EC 4.1.1.39). Catalysed by ribulose-bisphosphate carboxylase large chain: GEI7407_3810; ribulose-bisphosphate carboxylase small chain: GEI7407_3808.
2) 2-Phosphoglycolate <=> Glycolate. 2-Phosphoglycolate + H2O <=> Glycolate + Orthophosphate (R01334, EC 3.1.3.18). Catalysed by phosphoglycolate phosphatase: GEI7407_1006, GEI7407_1121.
3) Glycolate + Oxygen <=> Glyoxylate + Hydrogen peroxide (R00475, EC 1.1.3.15). Catalysed by glycolate dehydrogenase FAD-linked subunit: GEI7407_0262; glycolate dehydrogenase FAD-binding subunit: GEI7407_2440; glycolate dehydrogenase iron-sulfur subunit: GEI7407_2439.
4) Hydrogen peroxide <=> Oxygen. 2 Hydrogen peroxide <=> Oxygen + 2 H2O (R00009, EC 1.11.1.6). Catalysed by catalase: GEI7407_1834.
5) From the product of step 3: Glyoxylate + L-Glutamate <=> 2-Oxoglutarate + Glycine. Reaction R00372.
6) Glycine <=> L-Serine. 5,10-Methylenetetrahydrofolate + Glycine + H2O <=> Tetrahydrofolate + L-Serine (R00945, EC 2.1.2.1). Catalysed by glycine hydroxymethyltransferase: GEI7407_0006.
7) L-Serine + Glyoxylate <=> Hydroxypyruvate + Glycine. Reaction R00588.
8) Hydroxypyruvate <=> D-Glycerate. Reaction R01388 or R01392.
9) D-Glycerate <=> 3-Phospho-D-glycerate. ATP + D-Glycerate <=> ADP + 3-Phospho-D-glycerate (R01514, EC 2.7.1.31). Catalysed by D-glycerate 3-kinase: GEI7407_0403.
10) From the product of step 7: Glycine <=> Ammonia. Glycine + Tetrahydrofolate + NAD+ <=> 5,10-Methylenetetrahydrofolate + Ammonia + CO2 + NADH + H+ (R01221, EC 1.4.1.27). Catalysed by glycine cleavage system P protein (glycine dehydrogenase): GEI7407_1075; dihydrolipoyl dehydrogenase: GEI7407_1189; glycine cleavage system T protein (aminomethyltransferase): GEI7407_0777; glycine cleavage system H protein: GEI7407_1074.

## Glyoxylate cycle (module M00012, partly present)
1) Acetyl-CoA + Oxaloacetate <=> Citrate. Citrate + CoA <=> Acetyl-CoA + H2O + Oxaloacetate (R00351, EC 2.3.3.1, 2.3.3.5). Catalysed by citrate synthase: GEI7407_0053.
2) Citrate <=> cis-Aconitate. Citrate <=> cis-Aconitate + H2O (R01325, EC 4.2.1.3). Catalysed by aconitate hydratase 2 / 2-methylisocitrate dehydratase: GEI7407_1498.
3) cis-Aconitate <=> Isocitrate. Isocitrate <=> cis-Aconitate + H2O (R01900, EC 4.2.1.3). Catalysed by aconitate hydratase 2 / 2-methylisocitrate dehydratase: GEI7407_1498.
4) Isocitrate <=> Glyoxylate. Reaction R00479.
5) Acetyl-CoA + Glyoxylate => (S)-Malate. Reaction R00472 or R00473 then R10612.
6) (S)-Malate <=> Oxaloacetate. (S)-Malate + NAD+ <=> Oxaloacetate + NADH + H+ (R00342, EC 1.1.1.37). Catalysed by malate dehydrogenase: GEI7407_3380.

## Pantothenate biosynthesis, valine/L-aspartate => pantothenate (module M00119, partly present)
1) L-Valine <=> 3-Methyl-2-oxobutanoic acid. L-Valine + 2-Oxoglutarate <=> 3-Methyl-2-oxobutanoic acid + L-Glutamate (R01214, EC 2.6.1.42). Catalysed by branched-chain amino acid aminotransferase: GEI7407_2675, GEI7407_3019.
2) 3-Methyl-2-oxobutanoic acid <=> 2-Dehydropantoate. Reaction R01226.
3) 2-Dehydropantoate <=> (R)-Pantoate. Reaction R02472.
4) New starting compound: L-Aspartate <=> beta-Alanine. L-Aspartate <=> beta-Alanine + CO2 (R00489, EC 4.1.1.11). Catalysed by aspartate 1-decarboxylase: GEI7407_1372.
5) (R)-Pantoate + beta-Alanine <=> Pantothenate. ATP + (R)-Pantoate + beta-Alanine <=> AMP + Diphosphate + Pantothenate (R02473, EC 6.3.2.1). Catalysed by pantoate ligase / CMP/dCMP kinase: GEI7407_2826.

## Trehalose biosynthesis, D-glucose-1P => trehalose (module M00565, partly present)
1) D-Glucose 1-phosphate <=> ADP-glucose. ATP + D-Glucose 1-phosphate <=> Diphosphate + ADP-glucose (R00948, EC 2.7.7.27). Catalysed by glucose-1-phosphate adenylyltransferase: GEI7407_1527.
2) ADP-glucose <=> Amylose. Reaction R02421.
3) Amylose <=> Starch (R02110, EC 2.4.1.18). Catalysed by 1,4-alpha-glucan branching enzyme: GEI7407_0702, GEI7407_3272.
4) Starch <=> Maltodextrin. Reaction R11261.
5) Maltodextrin <=> 1-alpha-D-[(1->4)-alpha-D-Glucosyl](n-1)-alpha-D-glucopyranoside. Reaction R01824.
6) 1-alpha-D-[(1->4)-alpha-D-Glucosyl](n-1)-alpha-D-glucopyranoside <=> alpha,alpha-Trehalose. 1-alpha-D-[(1->4)-alpha-D-Glucosyl](n-1)-alpha-D-glucopyranoside + H2O <=> alpha,alpha-Trehalose + Maltodextrin (R11256, EC 3.2.1.141). Catalysed by maltooligosyltrehalose trehalohydrolase: GEI7407_0258.

## Further reactions
  Geranylgeranyl diphosphate <=> Prephytoene diphosphate. 2 Geranylgeranyl diphosphate <=> Diphosphate + Prephytoene diphosphate (R02065, EC 2.5.1.32). Catalysed by 15-cis-phytoene synthase: GEI7407_1138.
  Prephytoene diphosphate <=> 15-cis-Phytoene. Prephytoene diphosphate <=> Diphosphate + 15-cis-Phytoene (R04218, EC 2.5.1.32). Catalysed by 15-cis-phytoene synthase: GEI7407_1138.
  trans-Anhydromevalonate 5-phosphate <=> Isopentenyl phosphate. trans-Anhydromevalonate 5-phosphate <=> Isopentenyl phosphate + CO2 (R12895, EC 4.1.1.126). Catalysed by flavin prenyltransferase: GEI7407_0669.
  Isopentenyl diphosphate <=> Dimethylallyl diphosphate (R01123, EC 5.3.3.2). Catalysed by isopentenyl-diphosphate Delta-isomerase: GEI7407_0109.
  Pyruvate <=> (S)-2-Acetolactate. (S)-2-Acetolactate + CO2 <=> 2 Pyruvate (R00226, EC 2.2.1.6). Catalysed by acetolactate synthase I/II/III large subunit: GEI7407_1261, GEI7407_3226; acetolactate synthase I/III small subunit: GEI7407_1127.
  2-Oxobutanoate <=> (S)-2-Aceto-2-hydroxybutanoate. Pyruvate + 2-Oxobutanoate <=> (S)-2-Aceto-2-hydroxybutanoate + CO2 (R08648, EC 2.2.1.6). Catalysed by acetolactate synthase I/II/III large subunit: GEI7407_1261, GEI7407_3226; acetolactate synthase I/III small subunit: GEI7407_1127.
  (S)-3-Methyl-2-oxopentanoic acid <=> L-Isoleucine. L-Isoleucine + 2-Oxoglutarate <=> (S)-3-Methyl-2-oxopentanoic acid + L-Glutamate (R02199, EC 2.6.1.42). Catalysed by branched-chain amino acid aminotransferase: GEI7407_2675, GEI7407_3019.
  D-erythro-1-(Imidazol-4-yl)glycerol 3-phosphate <=> 3-(Imidazol-4-yl)-2-oxopropyl phosphate. D-erythro-1-(Imidazol-4-yl)glycerol 3-phosphate <=> 3-(Imidazol-4-yl)-2-oxopropyl phosphate + H2O (R03457, EC 4.2.1.19). Catalysed by imidazoleglycerol-phosphate dehydratase: GEI7407_0919.
  3-(Imidazol-4-yl)-2-oxopropyl phosphate <=> L-Histidinol phosphate. L-Histidinol phosphate + 2-Oxoglutarate <=> 3-(Imidazol-4-yl)-2-oxopropyl phosphate + L-Glutamate (R03243, EC 2.6.1.9). Catalysed by histidinol-phosphate aminotransferase: GEI7407_0424.
  L-Glutamate <=> L-Glutamyl-tRNA(Glu). tRNA(Glu) + L-Glutamate + ATP <=> L-Glutamyl-tRNA(Glu) + Diphosphate + AMP (R05578, EC 6.1.1.17). Catalysed by glutamyl-tRNA synthetase: GEI7407_0842.
  (S)-4-Amino-5-oxopentanoate <=> 5-Aminolevulinate. 5-Aminolevulinate <=> (S)-4-Amino-5-oxopentanoate (R02272, EC 5.4.3.8). Catalysed by glutamate-1-semialdehyde 2,1-aminomutase: GEI7407_1626.
  Hydroxymethylbilane <=> Uroporphyrinogen III. Hydroxymethylbilane <=> Uroporphyrinogen III + H2O (R03165, EC 4.2.1.75). Catalysed by uroporphyrinogen III methyltransferase / synthase: GEI7407_0064.
  Coproporphyrinogen III <=> Protoporphyrinogen IX. Coproporphyrinogen III + 2 S-Adenosyl-L-methionine <=> Protoporphyrinogen IX + 2 CO2 + 2 L-Methionine + 2 5'-Deoxyadenosine (R06895, EC 1.3.98.3). Catalysed by oxygen-independent coproporphyrinogen III oxidase: GEI7407_1974.
  Chorismate <=> 4-Hydroxybenzoate. 4-Hydroxybenzoate + Pyruvate <=> Chorismate (R01302, EC 4.1.3.40). Catalysed by chorismate lyase: GEI7407_2333.
  4-Hydroxybenzoate + all-trans-Polyprenyl diphosphate <=> 4-Hydroxy-3-polyprenylbenzoate. all-trans-Polyprenyl diphosphate + 4-Hydroxybenzoate <=> 4-Hydroxy-3-polyprenylbenzoate + Diphosphate (R05000, EC 2.5.1.39). Catalysed by 4-hydroxybenzoate polyprenyltransferase: GEI7407_3334.
  4-Hydroxy-3-polyprenylbenzoate <=> 2-Polyprenylphenol. 2-Polyprenylphenol + CO2 <=> 4-Hydroxy-3-polyprenylbenzoate (R04985, EC 4.1.1.98). Catalysed by 4-hydroxy-3-polyprenylbenzoate decarboxylase: GEI7407_0197; flavin prenyltransferase: GEI7407_0669.
